Two-component system - Halomonas sp. 'Soap Lake #7'
KEGG pathway haso02020
Organism: Halomonas sp. 'Soap Lake #7' (Prokaryotes > Bacteria > other Gammaproteobacteria > Halomonas)
The steps and any description are KEGG's general ones. This genome's genes are matched to them by orthology.
Class: Environmental Information Processing > Signal transduction

Two-component signal transduction systems enable bacteria to sense, respond, and adapt to changes in their environment or in their intracellular state. Each two-component system consists of a sensor protein-histidine kinase (HK) and a response regulator (RR). In the prototypical two-component pathway, the sensor HK phosphorylates its own conserved His residue in response to a signal(s) in the environment. Subsequently, the phosphoryl group of HK is transferred onto a specific Asp residue on the RR. The activated RR can then effect changes in cellular physiology, often by regulating gene expression. Two-component pathways thus often enable cells to sense and respond to stimuli by inducing changes in transcription.

Interactions and regulation (reference wiring, genes placed by orthology):
- Orthophosphate is linked to B2G49_18565 [phoR] (relation type not given).
- B2G49_18565 [phoR] activates B2G49_18570 [phoB] by phosphorylation.
- Nitrate/Nitrite is linked to B2G49_15365 [narX] (relation type not given).
- B2G49_15365 [narX] activates B2G49_15370 [narL] by phosphorylation.
- B2G49_15370 [narL] represses expression of B2G49_15210 [frdA], B2G49_15205 [frdB], B2G49_15200 [frdC] and B2G49_15195 [frdD].
- B2G49_15370 [narL] induces expression of B2G49_15300 [narG], B2G49_15295 [narH], B2G49_15290 [narJ] and B2G49_15285 [narI].
- B2G49_21760 [rstB] activates B2G49_21755 [rstA] by phosphorylation.
- B2G49_12880 [csrA] induces expression of B2G49_05690 [barA].
- B2G49_05690 [barA] activates B2G49_10290 [uvrY] by phosphorylation.
- B2G49_00700 [baeS] activates B2G49_00695 [baeR] by phosphorylation.
- L-Noradrenaline/L-Adrenaline activates B2G49_18810 [qseC].
- B2G49_18810 [qseC] activates B2G49_18805 [qseB] by phosphorylation.
- B2G49_18805 [qseB] induces expression of B2G49_21025 [fliC]/B2G49_17605 [fliC], fliA, B2G49_19615 [motA]/B2G49_19700 [motA], B2G49_19605 [flhD] and B2G49_19610 [flhC].
- Nitrogen is linked to B2G49_20405 [glnL] (relation type not given).
- B2G49_20405 [glnL] activates B2G49_20410 [glnG] by phosphorylation.
- B2G49_20410 [glnG] induces expression of B2G49_20400 [glnA]/B2G49_15465 [glnA].
- Succinate/(S)-Malate/L-Aspartate is linked to B2G49_19400 [dctB]/B2G49_17100 [dctB] (relation type not given).
- B2G49_19400 [dctB]/B2G49_17100 [dctB] activates B2G49_19395 [dctD]/B2G49_17095 [dctD] by phosphorylation.
- B2G49_05110 [rpoN] induces expression of B2G49_06840 [pilA].
- L-Noradrenaline/L-Adrenaline is linked to B2G49_18810 [qseC] (relation type not given).
- The complex of B2G49_19625 [cheA]/B2G49_14845 [cheA] + B2G49_19640 [aer] group (B2G49_19640 [aer], B2G49_14990 [tsr], B2G49_16785 [tsr], B2G49_19635 [tsr], B2G49_19655 [tsr], B2G49_07660 [mcp], B2G49_10680 [mcp], B2G49_14830 [mcp], B2G49_16125 [mcp], B2G49_17775 [mcp], B2G49_17785 [mcp]) + B2G49_19630 [cheW]/B2G49_14860 [cheW] activates B2G49_19660 [cheY] and B2G49_19650 [cheB]/B2G49_14835 [cheB] by phosphorylation.
- B2G49_19650 [cheB]/B2G49_14835 [cheB] inhibits B2G49_19640 [aer] group by demethylation.
- B2G49_19645 [cheR]/B2G49_14840 [cheR] activates B2G49_19640 [aer] group by methylation.
- B2G49_06965 [regB] activates B2G49_06960 [regA] by phosphorylation.
- B2G49_06960 [regA] induces expression of B2G49_05215 [UQCRFS1], B2G49_05220 [CYTB], B2G49_05225 [CYC1], B2G49_00285 [ccoN], B2G49_00280 [ccoO], B2G49_00275 [ccoQ], B2G49_00270 [ccoP], B2G49_08000 [cydA]/B2G49_16580 [cydA] and B2G49_07995 [cydB]/B2G49_16585 [cydB].
- B2G49_19440 [flgM] inhibits fliA.

Genes:
- B2G49_18565: PAS domain-containing sensor histidine kinase [K07636; EC 2.7.13.3]
- B2G49_18570: phosphate regulon transcriptional regulatory protein PhoB [K07657]
- B2G49_06730: ABC transporter substrate-binding protein [K02040]
- B2G49_10175: phosphonate ABC transporter substrate-binding protein [K02040]
- B2G49_18530: phosphate ABC transporter substrate-binding protein [K02040]
- B2G49_21760: two-component sensor histidine kinase [K07639; EC 2.7.13.3]
- B2G49_21755: DNA-binding response regulator [K07661]
- B2G49_05650: serine peptidase [K04771; EC 3.4.21.107]
- B2G49_00700: two-component sensor histidine kinase [K07642; EC 2.7.13.3]
- B2G49_00695: two-component system response regulator BaeR [K07664]
- B2G49_18810: two-component sensor histidine kinase [K07645; EC 2.7.13.3]
- B2G49_18805: DNA-binding response regulator [K07666]
- B2G49_19605: flagellar transcriptional regulator FlhD [K02403]
- B2G49_19610: transcriptional regulator FlhC [K02402]
- B2G49_21025: flagellin [K02406]
- B2G49_17605: flagellin [K02406]
- fliA (B2G49_19695): RNA polymerase sigma factor FliA [K02405]
- B2G49_19615: flagellar motor stator protein MotA [K02556]
- B2G49_19700: chemotaxis protein MotA [K02556]
- B2G49_20420: Tricarboxylate transporter family protein [K07793]
- B2G49_00670: hypothetical protein [K07793]
- B2G49_08940: tricarboxylate transporter [K07793]
- B2G49_15395: hypothetical protein [K07793]
- B2G49_15840: tripartite tricarboxylate transporter TctA family protein [K07793]
- B2G49_16480: hypothetical protein [K07793]
- B2G49_17555: transporter [K07793]
- B2G49_01775: hypothetical protein [K07793]
- B2G49_15885: C4-dicarboxylate ABC transporter permease [K07793]
- B2G49_18470: C4-dicarboxylate ABC transporter permease [K07793]
- B2G49_00665: hypothetical protein [K07794]
- B2G49_17560: TctB protein [K07794]
- B2G49_18475: hypothetical protein [K07794]
- B2G49_01785: hypothetical protein [K07795]
- B2G49_15875: C4-dicarboxylate ABC transporter permease [K07795]
- B2G49_16505: hypothetical protein [K07795]
- B2G49_17565: tricarboxylic transporter [K07795]
- B2G49_08945: tricarboxylate transporter [K07795]
- B2G49_07860: cytochrome B [K02259; EC 1.17.99.9]
- B2G49_19055: chromosomal replication initiation protein DnaA [K02313]
- B2G49_06470: ABC transporter [K11603; EC 7.2.2.5]
- B2G49_17020: D-alanyl-D-alanine dipeptidase [K08641; EC 3.4.13.22]
- B2G49_17570: response regulator [K11638]
- B2G49_21085: NAD-dependent malic enzyme [K00027; EC 1.1.1.38]
- B2G49_15365: nitrate/nitrite sensor protein NarX [K07673; EC 2.7.13.3]
- B2G49_15370: two-component system response regulator NarL [K07684]
- B2G49_15300: nitrate reductase subunit alpha [K00370; EC 1.7.5.1, 1.7.99.-]
- B2G49_15295: nitrate reductase subunit beta [K00371; EC 1.7.5.1, 1.7.99.-]
- B2G49_15285: respiratory nitrate reductase subunit gamma [K00374; EC 1.7.5.1, 1.7.99.-]
- B2G49_15290: nitrate reductase molybdenum cofactor assembly chaperone [K00373]
- B2G49_15210: fumarate reductase (quinol) flavoprotein subunit [K00244; EC 1.3.5.1]
- B2G49_15205: succinate dehydrogenase/fumarate reductase iron-sulfur subunit [K00245; EC 1.3.5.1]
- B2G49_15200: succinate dehydrogenase subunit C [K00246]
- B2G49_15195: succinate dehydrogenase subunit D [K00247]
- B2G49_05690: hybrid sensor histidine kinase/response regulator [K07678; EC 2.7.13.3]
- B2G49_10290: two-component system response regulator UvrY [K07689]
- B2G49_12880: carbon storage regulator [K03563]
- B2G49_20185: class C beta-lactamase [K01467; EC 3.5.2.6]
- B2G49_04385: hypothetical protein [K27078]
- B2G49_04400: hypothetical protein [K27078]
- B2G49_04405: hypothetical protein [K27078]
- B2G49_04395: hypothetical protein [K07346]
- B2G49_04390: hypothetical protein [K07347]
- B2G49_13950: [protein-PII] uridylyltransferase [K00990; EC 2.7.7.59]
- B2G49_20405: PAS domain-containing sensor histidine kinase [K07708; EC 2.7.13.3]
- B2G49_20410: nitrogen regulation protein NR(I) [K07712]
- B2G49_20400: type I glutamate--ammonia ligase [K01915; EC 6.3.1.2]
- B2G49_15465: glutamine synthetase [K01915; EC 6.3.1.2]
- B2G49_21675: short-chain fatty acid transporter [K02106]
- B2G49_05915: short-chain fatty acid transporter [K02106]
- B2G49_10000: acetyl-CoA acetyltransferase [K00626; EC 2.3.1.9]
- B2G49_10110: acetyl-CoA acetyltransferase [K00626; EC 2.3.1.9]
- B2G49_14610: acetyl-CoA acetyltransferase [K00626; EC 2.3.1.9]
- B2G49_17515: acetyl-CoA acetyltransferase [K00626; EC 2.3.1.9]
- B2G49_19400: two-component sensor histidine kinase [K10125; EC 2.7.13.3]
- B2G49_17100: histidine kinase [K10125; EC 2.7.13.3]
- B2G49_19395: DNA-binding response regulator [K10126]
- B2G49_17095: DNA-binding response regulator [K10126]
- B2G49_05110: RNA polymerase factor sigma-54 [K03092]
- B2G49_06840: hypothetical protein [K02650]
- B2G49_19645: chemotaxis protein CheR [K00575; EC 2.1.1.80]
- B2G49_14840: methylase [K00575; EC 2.1.1.80]
- B2G49_07660: chemotaxis protein [K03406]
- B2G49_10680: hypothetical protein [K03406]
- B2G49_14830: chemotaxis protein [K03406]
- B2G49_16125: chemotaxis protein [K03406]
- B2G49_17775: chemotaxis protein [K03406]
- B2G49_17785: chemotaxis protein [K03406]
- B2G49_14990: methyl-accepting chemotaxis protein [K05874]
- B2G49_16785: methyl-accepting chemotaxis protein [K05874]
- B2G49_19635: methyl-accepting chemotaxis protein [K05874]
- B2G49_19655: methyl-accepting chemotaxis protein [K05874]
- B2G49_19640: chemotaxis protein [K03776]
- B2G49_19630: chemotaxis protein CheW [K03408]
- B2G49_14860: chemotaxis protein [K03408]
- B2G49_19625: chemotaxis protein CheA [K03407; EC 2.7.13.3]
- B2G49_14845: hybrid sensor histidine kinase/response regulator [K03407; EC 2.7.13.3]
- B2G49_19660: two-component system response regulator [K03413]
- B2G49_19650: chemotaxis response regulator protein-glutamate methylesterase [K03412; EC 3.1.1.61, 3.5.1.44]
- B2G49_14835: chemotaxis response regulator protein-glutamate methylesterase [K03412; EC 3.1.1.61, 3.5.1.44]
- B2G49_15705: c4-dicarboxylate-binding protein [K11688]
- B2G49_15700: TRAP transporter small permease protein [K11689]
- B2G49_00550: C4-dicarboxylate ABC transporter [K11690]
- B2G49_15695: C4-dicarboxylate ABC transporter permease [K11690]
- B2G49_17955: C4-dicarboxylate ABC transporter permease [K11690]
- B2G49_15640: C4-dicarboxylate ABC transporter permease [K11690]
- B2G49_16020: C4-dicarboxylate ABC transporter permease [K11690]
- B2G49_16420: C4-dicarboxylate ABC transporter permease [K11690]
- B2G49_17300: C4-dicarboxylate ABC transporter permease [K11690]
- B2G49_17325: C4-dicarboxylate ABC transporter permease [K11690]
- B2G49_08965: glutaminase [K01425; EC 3.5.1.2]
- B2G49_06965: two-component sensor histidine kinase [K15011; EC 2.7.13.3]
- B2G49_06960: two-component system response regulator [K15012]
- B2G49_05215: ubiquinol-cytochrome c reductase iron-sulfur subunit [K00411; EC 7.1.1.8]
- B2G49_05220: cytochrome b [K00412]
- B2G49_05225: cytochrome c1 [K00413]
- B2G49_00285: cytochrome-c oxidase, cbb3-type subunit I [K00404; EC 7.1.1.9]
- B2G49_00280: cytochrome-c oxidase, cbb3-type subunit II [K00405]
- B2G49_00275: cytochrome-c oxidase [K00407]
- B2G49_00270: cytochrome-c oxidase, cbb3-type subunit III [K00406]
- B2G49_08000: cytochrome ubiquinol oxidase subunit I [K00425; EC 7.1.1.7]
- B2G49_16580: cytochrome ubiquinol oxidase subunit I [K00425; EC 7.1.1.7]
- B2G49_07995: cytochrome d ubiquinol oxidase subunit II [K00426; EC 7.1.1.7]
- B2G49_16585: cytochrome d ubiquinol oxidase subunit II [K00426; EC 7.1.1.7]
- B2G49_03070: type I secretion protein TolC [K12340]
- B2G49_05420: phosphotyrosine protein phosphatase [K25307; EC 3.1.3.48]
- B2G49_01470: RNA polymerase subunit sigma-24 [K23514]
- B2G49_01500: RNA polymerase subunit sigma [K23514]
- B2G49_01525: RNA polymerase subunit sigma [K23514]
- B2G49_15790: RNA polymerase subunit sigma [K23514]
- B2G49_01475: protein fecR [K07165]
- B2G49_01505: hypothetical protein [K07165]
- B2G49_01530: Fe(2+)-dicitrate sensor, transmembrane component [K07165]
- B2G49_15795: hypothetical protein [K07165]
- B2G49_00615: hybrid sensor histidine kinase/response regulator [K20975; EC 2.7.13.3]
- B2G49_19440: flagellar biosynthesis anti-sigma factor FlgM [K02398]

Compounds on the reference map, across all species:
Oxygen; Orthophosphate; L-Glutamate; D-Glucose; Manganese; Oxaloacetate; Zinc cation; Succinate; L-Aspartate; L-Glutamine; Copper; Nitrite; D-Glucose 6-phosphate; Fumarate; (S)-Malate; Citrate; Acetoacetate; CO; Potassium cation; Nitrate; Hydrogen; Nickel; Magnesium cation; Ubiquinone; Nitric oxide; L-Noradrenaline; Nitrogen; L-Adrenaline; Menaquinone; L-Fucose; Trimethylamine N-oxide; Bacitracin; Tetrathionate; (3R)-3-Hydroxydodecanoyl-[acyl-carrier protein]; 2-Demethylmenaquinone; Fe-enterobactin; Vancomycin; Lead; Polymyxin B; N-(3-(S)-Hydroxybutyryl)homoserine lactone; 3-Hydroxy-palmitic acid methyl ester; Ramoplanin A2; Colistin sulfate; Fe3+; AI-2; 3',5'-Cyclic diGMP; CAI-1; 12-Methyltetradecanoic acid; cis-11-Methyl-2-dodecenoic acid; AIP-1; CSP; AIP-2; AIP-3; AIP-4; AgrD1 peptide

Related pathways:
- Oxidative phosphorylation; Peptidoglycan biosynthesis; Nitrogen metabolism; Bacterial chemotaxis; Flagellar assembly; Bacterial secretion system
